AGORA2 Escherichia coli 97 0003: Propanoate metabolism
Organism: Escherichia coli 97 0003
18 reactions and 32 genes.

1. 2-Hydroxybutyrate:NAD+ Oxidoreductase, EC 1.1.1.27
   2-Hydroxybutyrate + NAD+ <-> 2-Oxobutanoate + H+ + NADH  (cytosol)
   Genes: EC970003_RS03635

2. 2-Oxobutanoate formate lyase, EC 2.3.1.54
   2-Oxobutanoate + CoA -> Formate + Propanoyl-CoA  (cytosol)
   Genes: (EC970003_RS05860 or EC970003_RS01770) or EC970003_RS05860

3. 2-Methylcitrate Synthase, EC 2.3.3.5
   H2O + Oxaloacetate + Propanoyl-CoA -> 2-methylcitrate(3-) + CoA + H+  (cytosol)
   Genes: (WP_001285914.1 or EC970003_RS21040) or EC970003_RS01300

4. 2-methylcitrate dehydratase, EC 4.2.1.79
   2-methylcitrate(3-) -> (Z)-but-2-ene-1,2,3-tricarboxylate + H2O  (cytosol)
   Genes: WP_001275870.1 or EC970003_RS21035

5. 2-methylisocitrate dehydratase, EC 4.2.1.99
   (Z)-but-2-ene-1,2,3-tricarboxylate + H2O -> (2S,3R)-3-hydroxybutane-1,2,3-tricarboxylate  (cytosol)

6. methylisocitrate lyase, EC 4.1.3.30
   (2S,3R)-3-hydroxybutane-1,2,3-tricarboxylate <-> Pyruvate + Succinate  (cytosol)
   Genes: EC970003_RS21045 or WP_000052201.1

7. Malonyl CoA pyruvate carboxytransferase
   Malonyl-CoA + Pyruvate <-> Acetyl-CoA + Oxaloacetate  (cytosol)
   Genes: EC970003_RS00100

8. S 2 Methyl 3 oxopropanoyl CoA pyruvate carboxyltransferase
   (S)-methylmalonyl-CoA(5-) + Pyruvate <-> Oxaloacetate + Propanoyl-CoA  (cytosol)
   Genes: EC970003_RS00100

9. Propanoyl-CoA:acetyl-CoA C-acyltransferase
   choloyl-CoA(4-) + Propanoyl-CoA <-> 3alpha,7alpha,12alpha-trihydroxy-24-oxo-5beta-cholestan-26-oyl-CoA(4-) + CoA  (cytosol)
   Genes: EC970003_RS20995 or WP_001301800.1

10. Phosphate acetyltransferase, EC 2.3.1.8
   phosphate + Propanoyl-CoA -> CoA + Propanoyl phosphate  (cytosol)
   Genes: WP_000582946.1 or EC970003_RS09890 or WP_000086716.1

11. Propionate kinase, EC 2.7.2.1
   ADP + Propanoyl phosphate <-> ATP + Propionate  (cytosol)
   Genes: (EC970003_RS09895 or EC970003_RS05855 or WP_000095707.1) or (EC970003_RS05855 or WP_001301837.1) or (EC970003_RS05855 or WP_001301837.1)

12. Acetate Coenzyme A Ligase (ADP-Forming), EC 6.2.1.13
   ATP + CoA + Propionate -> ADP + phosphate + Propanoyl-CoA  (cytosol)
   Genes: (EC970003_RS21030 or WP_000010271.1) and (WP_000078217.1 or EC970003_RS00985)

13. Acetyl Coenzyme A Synthase (Propionate), EC 6.2.1.17
   ATP + CoA + Propionate -> AMP + Propanoyl-CoA + Diphosphate  (cytosol)
   Genes: WP_000010271.1 or EC970003_RS21030

14. 3-Hydroxypropionate Dehydrogenase, EC 1.1.1.59
   3-hydroxypropionate + NAD+ <-> H+ + 3-oxopropanoate + NADH  (cytosol)
   Genes: EC970003_RS14090

15. 3-Oxopropanoate:NADP+ oxidoreductase (decarboxylating, CoA-acetylating)
   CoA + 3-oxopropanoate + NADP+ <-> H+ + Malonyl-CoA + NADPH  (cytosol)
   Genes: EC970003_RS04655 or WP_000799956.1

16. Acetoacetyl Coenzyme A:Acetate Coa-Transferase, EC 6.2.1.16
   Acetoacetate + ATP + CoA -> Acetoacetyl-CoA + AMP + Diphosphate  (cytosol)
   Genes: (EC970003_RS12680 or WP_000954308.1) and unknown gene

17. ATP:branched-chain-fatty-acid 1-phosphotransferase
   ATP + H+ + Isobutyrate, 2-Methylpropanoate <-> 2-Methylpropanoyl phosphate + ADP  (cytosol)
   Genes: WP_001290322.1

18. Methylmalonyl-CoA mutase, EC 5.4.99.2
   Succinyl-CoA <-> (R)-methylmalonyl-CoA(5-)  (cytosol)
   Genes: EC970003_RS06825 or WP_000064252.1

Genes: EC970003_RS03635, EC970003_RS14090, EC970003_RS12680, WP_000954308.1, EC970003_RS21030, WP_000010271.1, WP_000078217.1, EC970003_RS00985, WP_001290322.1, EC970003_RS00100, WP_001275870.1, EC970003_RS21035, EC970003_RS21045, WP_000052201.1, WP_001285914.1, EC970003_RS21040, EC970003_RS01300, EC970003_RS06825, WP_000064252.1, EC970003_RS04655, WP_000799956.1, EC970003_RS05860, EC970003_RS01770, EC970003_RS09895, EC970003_RS05855, WP_000095707.1, WP_001301837.1, EC970003_RS20995, WP_001301800.1, WP_000582946.1, EC970003_RS09890, WP_000086716.1